De Novo Triacylglycerol Biosynthesis TG(16:0/18:3(9Z,12Z,15Z)/20:3(5Z,8Z,11Z)) (SMP0018105, PW018980)

Organism: Homo sapiens
Category: Metabolic

Description
A triglyceride (TG, triacylglycerol, TAG, or triacylglyceride) is an ester derived from glycerol and three fatty acids. Triglycerides are the main constituents of body fat in humans and other animals, as well as vegetable fat. They are also present in the blood to enable the bidirectional transference of adipose fat and blood glucose from the liver, and are a major component of human skin oils. (Wikipedia) De novo biosynthesis of triglycerides is also known as the phosphatidic acid pathway, and it is mainly associated with the liver and adipose tissue. All membrane-localized enzymes are coloured dark green in the image. First, dihydroxyacetone phosphate (or glycerone phosphate) from glycolysis is used by the cytosolic enzyme glycerol-3-phosphate dehydrogenase [NAD(+)] to synthesize sn-glycerol 3-phosphate. Second, the mitochondrial outer membrane enzyme glycerol-3-phosphate acyltransferase esterifies an acyl-group to the sn-1 position of sn-glycerol 3-phosphate to form 1-acyl-sn-glycerol 3-phosphate (lysophosphatidic acid or LPA). The next three steps are localized to the endoplasmic reticulum membrane. The enzyme 1-acyl-sn-glycerol-3-phosphate acyltransferase converts LPA into phosphatidic acid (1,2-diacyl-sn-glycerol 3-phosphate) by esterifying an acyl-group to the sn-2 position of the glycerol backbone. Next, magnesium-dependent phosphatidate phosphatase catalyzes the conversion of phosphatidic acid into diacylglycerol. Last, the enzyme diacylglycerol O-acyltransferase synthesizes triacylglycerol from diacylglycerol and a fatty acyl-CoA.

Proteins
Glycerol-3-phosphate acyltransferase 1, mitochondrial (GPAM, Q9HCL2); Glycerol-3-phosphate dehydrogenase [NAD(+)], cytoplasmic (GPD1, P21695); 1-acyl-sn-glycerol-3-phosphate acyltransferase alpha (AGPAT1, Q99943); Diacylglycerol O-acyltransferase 1 (DGAT1, O75907); Phosphatidate phosphatase LPIN1 (LPIN1, Q14693)

Metabolites
Coenzyme A; DG(16:0/18:3(9Z,12Z,15Z)/0:0); Dihydroxyacetone phosphate; Glycerol 3-phosphate; Hydrogen Ion; LPA(16:0/0:0); Meadoyl-CoA; NAD; NADH; PA(16:0/18:3(9Z,12Z,15Z)); Palmityl-CoA; Phosphate; TG(16:0/18:3(9Z,12Z,15Z)/20:3(5Z,8Z,11Z)); Water; alpha-Linolenoyl-CoA

Steps
1. NADH + Dihydroxyacetone phosphate + Hydrogen Ion => NAD + Glycerol 3-phosphate; catalysed by Glycerol-3-phosphate dehydrogenase [NAD(+)], cytoplasmic (GPD1)
2. Palmityl-CoA + Glycerol 3-phosphate => Coenzyme A + LPA(16:0/0:0); catalysed by Glycerol-3-phosphate acyltransferase 1, mitochondrial (GPAM)
3. alpha-Linolenoyl-CoA + LPA(16:0/0:0) => Coenzyme A + PA(16:0/18:3(9Z,12Z,15Z)); catalysed by 1-acyl-sn-glycerol-3-phosphate acyltransferase alpha (AGPAT1)
4. Water + PA(16:0/18:3(9Z,12Z,15Z)) => DG(16:0/18:3(9Z,12Z,15Z)/0:0) + Phosphate; catalysed by Phosphatidate phosphatase LPIN1 (LPIN1)
5. DG(16:0/18:3(9Z,12Z,15Z)/0:0) + Meadoyl-CoA => Coenzyme A + TG(16:0/18:3(9Z,12Z,15Z)/20:3(5Z,8Z,11Z)); catalysed by Diacylglycerol O-acyltransferase 1 (DGAT1)

Linked pathways
Glycolysis via Dihydroxyacetone phosphate

References
PMID 18238778, PMID 21873652, PMID 16214399, PMID 8944226, PMID 24549054, PMID 7772607, PMID 14702039, PMID 17974005